One subsystem of 16bestgem Ectocarpus sp6 SP, a genome-scale metabolic model of Ectocarpus: 3 reactions and 6 genes.

1. (S)-2-acetolactate pyruvate-lyase (carboxylating)
   H+ + 2 pyruvate -> (S)-2-acetolactate + CO2  (cytosol)
   Genes: (Ecto_sp6_S_contig202_6357_1) or (Ecto_sp6_S_contig33_10010_1) or (Ecto_sp6_S_contig39_11177_1)

2. (R)-2,3-Dihydroxy-3-methylbutanoate:NADP+ oxidoreductase (isomerizing)
   (S)-2-acetolactate + NADPH + H+ -> (2R)-2,3-dihydroxy-3-methylbutanoate + NADP+  (cytosol)
   Genes: (Ecto_sp6_S_contig85_17657_1) or (Ecto_sp6_S_contig3_8877_1)

3. (R)-2,3-Dihydroxy-3-methylbutanoate hydro-lyase
   (2R)-2,3-dihydroxy-3-methylbutanoate -> 3-methyl-2-oxobutanoate + H2O  (cytosol)
   Genes: Ecto_sp6_S_contig38_10874_1

Subsystem: pyruvate fermentation to isobutanol (engineered)